ubiquinol-8 biosynthesis (eukaryotic) in Bifidobacterium imperatoris
Subsystem of 2020965.0 (lanl/friendlyNets), a genome-scale metabolic model of Bifidobacterium imperatoris. It holds 3 reactions.
The model file names no subsystems; reactions are grouped by the subsystem or pathway that their identifiers have in BiGG, VMH, KEGG or MetaCyc, so a group may be only a fragment of its pathway.

reaction | equation | compartment | EC | gene rule | PMID
RXN-9277 | NADPH + O2 + H+ + 3-Octaprenyl-4-hydroxybenzoate → 3,4-dihydroxy-5-all-trans-octaprenylbenzoate + H2O + NADP | cytosol | 1.14.13.- | - | -
3-octaprenyl-4,5-dihydroxybenzoate methyltransferase | S-Adenosyl-L-methionine + 3,4-dihydroxy-5-all-trans-octaprenylbenzoate → S-Adenosyl-homocysteine + H+ + 3-(3,7,11,15,19,23-octamethyltetracosa-2,6,10,14,18,22-hexaenyl) -4-hydroxy-5-methoxy-benzoic acid | cytosol | 2.1.1.114 | - | -
RXN-9283 | 3-(3,7,11,15,19,23-octamethyltetracosa-2,6,10,14,18,22-hexaenyl) -4-hydroxy-5-methoxy-benzoic acid + H+ → CO2 + 2-Octaprenyl-6-methoxyphenol | cytosol | 4.1.1.- | - | -